1196184.3 (emmamglass/PATHGENN): One carbon pool by folate
Organism: Listeria monocytogenes serotype 1/2a str. 08-6997
15 reactions and 14 genes.
The model file names no subsystems; reactions are grouped by the subsystem or pathway that their identifiers have in BiGG, VMH, KEGG or MetaCyc, so a group may be only a fragment of its pathway.
Identifiers like rum:CK1_06990 are KEGG genes, often of other species, which seem to stand in for this genome's matching genes.

reaction | equation | compartment | EC | gene rule | PMID
5-Formyltetrahydrofolate Cyclo-Ligase | 5-Formyltetrahydrofolate + ATP → ADP + Phosphate + 5-10-Methenyltetrahydrofolate | cytosol | 6.3.3.2 | rum:CK1_06990 or lki:LKI_09915 or lmo:lmo1336 | -
N2-Formyl-N1-(5-phospho-D-ribosyl)glycinamide formyltransferase | N-Formyl-GAR + 2 H+ + Tetrahydrofolate ⇌ 5-10-Methenyltetrahydrofolate + GAR + H2O | cytosol | 2.1.2.2 | lmo:lmo1766 | -
Methenyltetrahydrofolate Cyclohydrolase | H+ + 10-Formyltetrahydrofolate ⇌ H2O + 5-10-Methenyltetrahydrofolate | cytosol | 3.5.4.9 | lmo:lmo1360 or pbk:Back11_04660 | -
Methylenetetrahydrofolate Dehydrogenase (Nadp+) | NADPH + 5-10-Methenyltetrahydrofolate ⇌ NADP + 5-10-Methylenetetrahydrofolate | cytosol | 1.5.1.5 | lmo:lmo1360 or pbk:Back11_04660 | -
5-Methyltetrahydrofolate:Nad+ Oxidoreductase | NADH + H+ + 5-10-Methylenetetrahydrofolate ⇌ NAD + 5-Methyltetrahydrofolate | cytosol | 1.5.1.20 | bbar:RHAL1_02630 | -
5,10-methylenetetrahydrofolate reductase (FADH)-(NADP) | NADPH + H+ + 5-10-Methylenetetrahydrofolate ⇌ NADP + 5-Methyltetrahydrofolate | cytosol | 1.5.1.20 | bbar:RHAL1_02630 | -
RXN-6321 | H+ + 5-Formyltetrahydrofolate → H2O + 5-10-Methenyltetrahydrofolate | cytosol | 2.1.2.10 | lmt:LMRG_00798 | -
Formate--Tetrahydrofolate Ligase | Formate + ATP + Tetrahydrofolate ⇌ 10-Formyltetrahydrofolate + ADP + Phosphate | cytosol | 6.3.4.3 | asac:ATHSA_0965 or lmn:LM5578_2078 | -
10-Formyltetrahydrofolate:L-methionyl-tRNA N-formyltransferase | L-Methionyl-tRNA + 10-Formyltetrahydrofolate ⇌ N-Formylmethionyl-tRNA + H+ + Tetrahydrofolate | cytosol | 2.1.2.9 | lmn:LM5578_2025 or eat:EAT1b_2867 | -
5,6,7,8-Tetrahydrofolate:Nadp+ Oxidoreductase | Folate + 2 NADPH + 2 H+ ⇌ 2 NADP + Tetrahydrofolate | cytosol | 1.5.1.3 | lmn:LM5578_2075 or tpt:Tpet_1150 | -
5,6,7,8-tetrahydrofolate:NADP+ oxidoreductase | NADP + Tetrahydrofolate ⇌ NADPH + H+ + Dihydrofolate | cytosol | 1.5.1.3 | lmn:LM5578_2075 or tpt:Tpet_1150 | -
Dihydrofolate:NAD+ oxidoreductase | Dihydrofolate + NAD ⇌ NADH + H+ + Folate | cytosol | 1.5.1.3 | lmn:LM5578_2075 or tpt:Tpet_1150 | -
5,6,7,8-Tetrahydrofolate:NAD+ oxidoreductase | 2 NAD + Tetrahydrofolate ⇌ 2 NADH + 2 H+ + Folate | cytosol | 1.5.1.3 | lmn:LM5578_2075 or tpt:Tpet_1150 | -
Dihydrofolate:NADP+ oxidoreductase | NADP + Dihydrofolate ⇌ NADPH + H+ + Folate | cytosol | 1.5.1.3 | lmn:LM5578_2075 or tpt:Tpet_1150 | -
5,6,7,8-Tetrahydrofolate:NAD+ oxidoreductase | NADH + H+ + Dihydrofolate ⇌ NAD + Tetrahydrofolate | cytosol | 1.5.1.3 | lmn:LM5578_2075 or tpt:Tpet_1150 | -